One subsystem of blankName (saracardoso/Metabolic_Models), a genome-scale metabolic model of Homo sapiens: 8 reactions and 7 genes.

1. MAR03861, EC 2.6.1.1
   3-sulfinoalanine + AKG + H+ → 3-sulfinylpyruvic acid + glutamate  (cytosol)
   Genes: GOT1
   KEGG R02619

2. MAR03851
   3-sulfinylpyruvic acid + H2O → H+ + pyruvate + sulfite  (cytosol)
   KEGG R04861; MetaNetX MNXR109172

3. MAR03866
   3-sulfinylpyruvic acid + H2O → H+ + pyruvate + sulfite  (mitochondria)
   KEGG R04861 Closed in the default model.

4. MAR03915, EC 2.1.1.8
   SAM + THF → 5-methyl-THF + SAH  (cytosol)
   Genes: HNMT

5. MAR04084, EC 3.1.3.7
   H2O + PAP → AMP + Pi  (cytosol)
   Genes: BPNT2 or BPNT1
   Evidence: PMID 10224133
   KEGG R00188; MetaNetX MNXR96321

6. MAR04187, EC 3.1.3.7
   H2O + PAPS → adenylyl sulfate + Pi  (cytosol)
   Genes: BPNT2 or BPNT1
   Evidence: PMID 10224133
   KEGG R00508; MetaNetX MNXR96322

7. MAR04701, EC 1.5.8.4
   dimethylglycine + H+ + SAH → SAM + sarcosine  (cytosol)
   Genes: SARDH or DMGDH
   KEGG R07243; MetaNetX MNXR110928

8. MAR04840, EC 1.1.1.50
   H2O + H2S2O3 → 2 H+ + H2S + sulfate  (cytosol)
   Genes: AKR1C4
   KEGG R00864; MetaNetX MNXR105387 Closed in the default model.

Subsystem: Sulfur metabolism